A KEGG organism pathway
Organism: Helicobacter pylori oki128 (Prokaryotes > Bacteria > Campylobacterota > Helicobacter)
Derived from the reference map by orthology, which does not show that the pathway is active here.

[Interactions and regulation (reference wiring, genes placed by orthology)]
  Key: -> activation, -| inhibition, => induced expression, =| repressed expression, --- binding, -+- dissociation, ..> indirect effect, -/- lost interaction, ... state change.
  HPOKI128_00610 [luxS] is linked to R-THMF (relation type not given)

[Genes]
  HPOKI128_00610: S-ribosylhomocysteinase [K07173; EC 4.4.1.21]
  HPOKI128_07505: anthranilate synthase [K01657; EC 4.1.3.27]
  HPOKI128_07510: anthranilate synthase subunit II [K01658; EC 4.1.3.27]
  HPOKI128_00750: phospho-2-dehydro-3-deoxyheptonate aldolase [K01626; EC 2.5.1.54]
  HPOKI128_03835: GTP cyclohydrolase [K01497; EC 3.5.4.25]
  HPOKI128_06460: riboflavin biosynthesis protein RibG [K11752; EC 3.5.4.26, 1.1.1.193]
  HPOKI128_06750: insertase [K03217]
  HPOKI128_05760: preprotein translocase subunit SecE [K03073]
  HPOKI128_07640: preprotein translocase subunit SecG [K03075]
  HPOKI128_07400: preprotein translocase subunit SecY [K03076]
  HPOKI128_00250: preprotein translocase subunit YajC [K03210]
  secA (HPOKI128_03755): preprotein translocase subunit SecA [K03070; EC 7.4.2.8]
  HPOKI128_03640: cell division protein FtsY [K03110]
  HPOKI128_05465: signal recognition particle [K03106; EC 3.6.5.4]

[Compounds on the reference map, across all species]
Oxygen; Orthophosphate; Sulfate; Succinate semialdehyde; 4-Aminobutanoate; L-Noradrenaline; L-Adrenaline; L-Fucose; N-Butyryl-L-homoserine lactone; N-(3-Oxooctanoyl)homoserine lactone; N-Heptanoylhomoserine lactone; N-(3-Hydroxy-7-cis-tetradecenoyl)homoserine lactone; 2-Heptyl-3-hydroxy-quinolone; AI-2; 3',5'-Cyclic diGMP; CAI-1; N-Acyl-L-homoserine lactone; cis-11-Methyl-2-dodecenoic acid; 2-Heptyl-4(1H)-quinolone; N-(4-Coumaroyl)-L-homoserine lactone; (4S)-4-Hydroxy-5-phosphooxypentane-2,3-dione; N-(3-Hydroxybutanoyl)-L-homoserine lactone; N-Hexanoyl-L-homoserine lactone; N-(3-Oxohexanoyl)-L-homoserine lactone; N-Octanoyl-L-homoserine lactone; N-3-Hydroxyoctanoyl-L-homoserine lactone; N-3-Oxo-dodecanoyl-L-homoserine lactone; cis-2-Dodecenoic acid; AIP-1; CSP; CSP; Blp; SHP2; SHP3; cCF10; iCF10; cAD1; iAD1; ComX pheromone; PhrA pentapeptide; PhrC pentapeptide; PhrE pentapeptide; PhrF pentapeptide; PhrG pentapeptide; PhrH pentapeptide; PhrK pentapeptide; NprX peptide; PapR peptide; AIP-2; AIP-3; AIP-4; AgrD peptide; AgrD1 peptide; GBAP; R-THMF

Name of this pathway: Quorum sensing - Helicobacter pylori oki128
KEGG pathway hpyd02024
Class: Cellular Processes > Cellular community - prokaryotes

Quorum sensing (QS) is a regulatory system that allows bacteria to share information about cell density and adjust gene expression accordingly. All QS bacteria produce and release chemical signal molecules called autoinducers (AIs) that increase in concentration as a function of cell density. The most commonly studied AIs belong to one of the following three categories: acylated homoserine lactones, also referred to as AI-1, used by Gram-negative bacteria; peptide signals, used by Gram-positive bacteria; and AI-2, used by both Gram-negative and Gram-positive bacteria. QS can be divided into at least 4 steps: production of AIs by the bacterial cell; release of AIs, either actively or passively, into the surrounding environment; recognition of AIs by specific receptors; and leading to changes in gene regulation once they exceed a threshold concentration. The processes controlled by QS include virulence, competence, conjugation, antibiotic production, motility, sporulation, and biofilm formation.

[Related pathways]
  Flagellar assembly
